Folate metabolism in Leminorella grimontii ATCC 33999 = DSM 5078
Subsystem of AGORA 1.03 Leminorella grimontii ATCC 33999 = DSM 5078, a genome-scale metabolic model of Leminorella grimontii ATCC 33999 = DSM 5078. It holds 28 reactions and 22 genes.

1. 4-amino-4-deoxychorismate synthase, EC 2.6.1.85
   chorismate + L-glutamine -> 4-amino-4-deoxychorismate + L-glutamate(1-)  (cytosol)
   Genes: (g.206563.CDS.322 or g.206563.CDS.1668) or g.206563.CDS.1539

2. 4-aminobenzoate synthase, EC 4.1.3.38
   4-amino-4-deoxychorismate -> 4-Aminobenzoate + H+ + pyruvate  (cytosol)
   Genes: g.206563.CDS.1539

3. dihydropteroate synthase
   2-Amino-4-hydroxy-6-hydroxymethyl-7,8-dihydropteridine + 4-Aminobenzoate -> Dihydropteroate + H2O  (cytosol)
   Genes: g.206563.CDS.2534

4. dihydrofolate synthase, EC 6.3.2.12, 6.3.2.17
   ATP + Dihydropteroate + L-glutamate(1-) -> ADP + 7,8-Dihydrofolate + H+ + phosphate  (cytosol)
   Genes: g.206563.CDS.652 and g.206563.CDS.652

5. dihydrofolate reductase
   7,8-Dihydrofolate + NADP+ <-> Folate + NADPH  (cytosol)
   Genes: g.206563.CDS.2254

6. Dihydrofolate Reductase, EC 1.5.1.3
   7,8-Dihydrofolate + H+ + NADPH <-> NADP+ + 5,6,7,8-Tetrahydrofolate  (cytosol)
   Genes: g.206563.CDS.2254

7. TetrahydrofolateL-glutamate gamma-ligase (ADP-forming), EC 6.3.2.17
   ATP + L-glutamate(1-) + 5,6,7,8-Tetrahydrofolate -> ADP + H+ + phosphate + Tetrahydrofolyl-[Glu](2)  (cytosol)
   Genes: g.206563.CDS.652 and g.206563.CDS.652

8. Formate-Tetrahydrofolate Ligase
   ATP + Formate + 5,6,7,8-Tetrahydrofolate -> 10-Formyltetrahydrofolate + ADP + phosphate  (cytosol)
   Genes: g.206563.CDS.234

9. Folylpolyglutamate Synthetase (10Fthf)
   10-Formyltetrahydrofolate + ATP + 4 L-glutamate(1-) -> 10-formyltetrahydrofolate-[Glu](5) + ADP + 3 H2O + H+ + phosphate  (cytosol)
   Genes: g.206563.CDS.652 and g.206563.CDS.652

10. formyltetrahydrofolate deformylase, EC 3.5.1.10
   10-Formyltetrahydrofolate + H2O -> Formate + H+ + 5,6,7,8-Tetrahydrofolate  (cytosol)
   Genes: g.206563.CDS.2560

11. Glutamate formiminotransferase (EC 2.1.2.5) @ Glutamate formyltransferase
   5-Formiminotetrahydrofolate + L-glutamate(1-) <-> N-Formimidoyl-L-glutamate + H+ + 5,6,7,8-Tetrahydrofolate  (cytosol)
   Genes: g.206563.CDS.3424

12. Glycine Cleavage System, EC 1.4.4.2, 1.8.1.4, 2.1.2.10
   Glycine + NAD+ + 5,6,7,8-Tetrahydrofolate -> CO2 + 5,10-Methylenetetrahydrofolate + NADH + Ammonium  (cytosol)
   Genes: g.206563.CDS.1624

13. methylenetetrahydrofolate reductase NADPH2
   5-Methyltetrahydrofolate + NADP+ <-> 2 H+ + 5,10-Methylenetetrahydrofolate + NADPH  (cytosol)
   Genes: g.206563.CDS.1634

14. Methylenetetrahydrofolate Dehydrogenase (NADP), EC 1.5.1.5
   5,10-Methylenetetrahydrofolate + NADP+ <-> 5,10-Methenyltetrahydrofolate + NADPH  (cytosol)
   Genes: g.206563.CDS.35 and g.206563.CDS.35

15. aminomethyltransferase
   5-formyltetrahydrofolate(2-) + H+ <-> H2O + 5,10-Methenyltetrahydrofolate  (cytosol)
   Genes: g.206563.CDS.1624

16. Methenyltetrahydrofolate Cyclohydrolase, EC 1.5.1.15, 3.5.4.9
   H2O + 5,10-Methenyltetrahydrofolate <-> 10-Formyltetrahydrofolate + H+  (cytosol)
   Genes: g.206563.CDS.234 or (g.206563.CDS.35 and g.206563.CDS.35)

17. 5-Methyltetrahydrofolate:NAD+ Oxidoreductase / Ec:1.5.1.20
   5-Methyltetrahydrofolate + NAD+ <-> 2 H+ + 5,10-Methylenetetrahydrofolate + NADH  (cytosol)
   Genes: g.206563.CDS.1634

18. dihydropteroate synthase, EC 2.5.1.15
   2-Amino-4-hydroxy-6-hydroxymethyl-7,8-dihydropteridine diphosphate + 4-Aminobenzoate -> Dihydropteroate + Diphosphate  (cytosol)
   Genes: g.206563.CDS.2534

19. alkaline phosphatase (Dihydroneopterin), EC 3.1.3.1
   7,8-dihydroneopterin 3-triphosphate(4-) + 3 H2O -> Dihydroneopterin + 2 H+ + 3 phosphate  (cytosol)
   Genes: g.206563.CDS.1001

20. dihydroneopterin aldolase
   Dihydroneopterin -> 2-Amino-4-hydroxy-6-hydroxymethyl-7,8-dihydropteridine + glycolaldehyde  (cytosol)
   Genes: g.206563.CDS.2491

21. 2-amino-4-hydroxy-6-hydroxymethyldihydropteridine diphosphokinase
   2-Amino-4-hydroxy-6-hydroxymethyl-7,8-dihydropteridine + ATP -> 2-Amino-4-hydroxy-6-hydroxymethyl-7,8-dihydropteridine diphosphate + AMP + H+  (cytosol)
   Genes: g.206563.CDS.1411

22. Meso-diaminopimelate D-dehydrogenase
   meso-2,6-Diaminoheptanedioate + H2O + NADP+ <-> H+ + L-2-Amino-6-oxopimelate + NADPH + Ammonium  (cytosol)
   Genes: g.206563.CDS.2283

23. Dihydroneopterin triphosphate pyrophosphatase, EC 3.6.1.67
   7,8-dihydroneopterin 3-triphosphate(4-) + H2O -> Dihydroneopterin monophosphate + H+ + Diphosphate  (cytosol)
   Genes: g.206563.CDS.382

24. 5-Formethyltetrahydrofolate Cyclo-Ligase, EC 6.3.3.2
   5-formyltetrahydrofolate(2-) + ATP -> ADP + 5,10-Methenyltetrahydrofolate + phosphate  (cytosol)
   Genes: g.206563.CDS.3539

25. GTP 7, 8-8, 9-Dihydrolase, EC 3.5.4.16
   GTP + H2O -> Formamidopyrimidine nucleoside triphosphate  (cytosol)
   Genes: g.206563.CDS.573 or (g.206563.CDS.3183 or g.206563.CDS.400 or g.206563.CDS.783)

26. Formamidopyrimidine Nucleoside Triphosphate 7, 8-8, 9-Dihydrolase, EC 3.5.4.16
   Formamidopyrimidine nucleoside triphosphate + H2O -> 2,5-Diaminopyrimidine nucleoside triphosphate + Formate + H+  (cytosol)
   Genes: g.206563.CDS.573 or (g.206563.CDS.3183 or g.206563.CDS.400 or g.206563.CDS.783)

27. GTP 7, 8-8, 9-Dihydrolase, EC 3.5.4.16
   2,5-Diaminopyrimidine nucleoside triphosphate -> 2,5-Diamino-6-(5-triphosphoryl-3,4-trihydroxy-2-oxopentyl)- amino-4-oxopyrimidine  (cytosol)
   Genes: g.206563.CDS.573 or (g.206563.CDS.783 or g.206563.CDS.400 or g.206563.CDS.3183)

28. 2-Amino-4-Hydroxy-6- (Erythro-1, 2, 3-Trihydroxypropyl) Dihydropteridine Triphosphate 7, 8-8, 9-Dihydrolase, EC 3.5.4.16
   7,8-dihydroneopterin 3-triphosphate(4-) + H2O -> 2,5-Diamino-6-(5-triphosphoryl-3,4-trihydroxy-2-oxopentyl)- amino-4-oxopyrimidine  (cytosol)
   Genes: g.206563.CDS.573 or (g.206563.CDS.783 or g.206563.CDS.3183 or g.206563.CDS.400)